Purine metabolism in Coxiella burnetii
Subsystem of 777.26 (emmamglass/PATHGENN), a genome-scale metabolic model of Coxiella burnetii. It holds 62 reactions and 61 genes.
The model file names no subsystems; reactions are grouped by the subsystem or pathway that their identifiers have in BiGG, VMH, KEGG or MetaCyc, so a group may be only a fragment of its pathway.
Identifiers like cst:CLOST_0588 are KEGG genes, often of other species, which seem to stand in for this genome's matching genes.

1. XTP pyrophosphohydrolase (rxn01962_c), EC 3.6.1.-, 3.6.1.19, 3.6.1.66
   XTP + H2O -> XMP + PPi + 2 H+  (cytosol)
   Genes: cst:CLOST_0588 or cbu:CBU_0043

2. Xanthosine 5'-Phosphate Phosphohydrolase (rxn33762_c), EC 3.1.3.5
   H2O + XMP -> Xanthosine + Phosphate  (cytosol)
   Genes: cbu:CBU_1671 or cbs:COXBURSA331_A1377 or bana:BARAN1_0251

3. Gmp Synthetase (rxn27919_c), EC 6.3.4.1, 6.3.5.2
   ATP + NH3 + XMP -> PPi + AMP + 3 H+ + GMP  (cytosol)
   Genes: cbu:CBU_1341 or cbu:CBU_0769

4. Guanosine 3',5'-Cyclic Phosphate 5'-Nucleotidohydrolase, Nucleus (rxn35440_c), EC 3.1.4.17, 3.1.4.35
   cGMP + H2O <-> H+ + GMP  (cytosol)
   Genes: cbd:CBUD_1625

5. 5'-AMP nucleotidase (rxn30908_c), EC 3.1.3.5
   H2O + GMP <-> Guanosine + Phosphate  (cytosol)
   Genes: cbu:CBU_1671 or cbs:COXBURSA331_A1377 or bana:BARAN1_0251

6. Guanylate Kinase (rxn32176_c), EC 2.7.4.8
   ATP + H+ + GMP <-> ADP + GDP  (cytosol)
   Genes: cbu:CBU_0301

7. GMP synthase (rxn38134_c), EC 6.3.5.2
   H2O + ATP + L-Glutamine + XMP -> PPi + AMP + L-Glutamate + 3 H+ + GMP  (cytosol)
   Genes: cbu:CBU_1341 or cbu:CBU_0769

8. IMP dehydrogenase (rxn27944_c), EC 1.1.1.205
   H2O + NAD + IMP <-> NADH + H+ + XMP  (cytosol)
   Genes: cure:CUREO_0301 or mfv:Mfer_0194 or cbu:CBU_1342 or metf:CFE53_00535

9. GTP diphosphohydrolase (diphosphate-forming) (rxn33568_c), EC 3.6.1.19, 3.6.1.8
   GTP + H2O -> GMP + PPi + 2 H+  (cytosol)
   Genes: cst:CLOST_0588 or cbu:CBU_0043

10. Adenylate Cyclase, Nucleus (rxn35429_c), EC 4.6.1.1
   ATP -> PPi + H+ + cAMP  (cytosol)
   Genes: lil:LA_2834 or bof:FQV39_14950 or rhl:LPU83_pLPU83d0820 or laj:A0128_02675 or cbc:CbuK_0934 or cbs:COXBURSA331_A0863 or fri:FraEuI1c_6737 or lfs:HFV01_24045 or cbd:CBUD_1171

11. Adenosine 3',5'-Phosphate 5'-Nucleotidohydrolase, Nucleus (rxn35432_c), EC 3.1.4.17, 3.1.4.53
   cAMP + H2O -> AMP + H+  (cytosol)
   Genes: cbd:CBUD_1625 or cbu:CBUA0032

12. Guanylate Cyclase, Nucleus (rxn35443_c), EC 4.6.1.1, 4.6.1.2
   GTP -> PPi + H+ + cGMP  (cytosol)
   Genes: lil:LA_2834 or bof:FQV39_14950 or rhl:LPU83_pLPU83d0820 or laj:A0128_02675 or cbc:CbuK_0934 or cbs:COXBURSA331_A0863 or fri:FraEuI1c_6737 or lfs:HFV01_24045 or cbd:CBUD_1171

13. Sulfate Adenylyltransferase (rxn33490_c), EC 2.7.7.4
   APS + PPi -> Sulfate + ATP  (cytosol)
   Genes: pmob:HG718_01310 or nio:NITINOP_1277 or pagc:BEE12_02805 or sno:Snov_3279 or rpd:RPD_1153 or cbu:CBU_0700 or rpe:RPE_1761 or pga:PGA1_c24800

14. Adenylylsulfate Kinase (rxn27688_c), EC 2.7.1.25
   ATP + APS <-> ADP + 3-phosphoadenylylsulfate + H+  (cytosol)
   Genes: pmob:HG718_01310 or nio:NITINOP_1277 or sno:Snov_3279 or rpd:RPD_1153 or rpe:RPE_1761

15. Adp-Ribose Pyrophosphatase (rxn28560_c), EC 3.6.1.-, 3.6.1.13, 3.6.1.21
   ADPribose + H2O -> AMP + 2 H+ + ribose-5-phosphate  (cytosol)
   Genes: cbu:CBU_0598

16. 5'-Nucleotidase (rxn31973_c), EC 3.1.3.5
   H2O + AMP -> Adenosine + Phosphate  (cytosol)
   Genes: cbu:CBU_1671 or cbs:COXBURSA331_A1377 or bana:BARAN1_0251

17. 2'-Deoxyadenosine 5'-monophosphate phosphohydrolase (rxn33474_c), EC 3.1.3.5
   dAMP + H2O -> Deoxyadenosine + Phosphate  (cytosol)
   Genes: cbu:CBU_1671 or cbs:COXBURSA331_A1377 or bana:BARAN1_0251

18. 5-carboxyamino-1-(5-phospho-D-ribosyl)imidazole carboxymutase (rxn05115_c), EC 5.4.99.18
   5'-Phosphoribosyl-4-carboxy-5-aminoimidazole -> 5-phosphoribosyl-5-carboxyaminoimidazole + H+  (cytosol)
   Genes: cbu:CBU_2002

19. ADENPRIBOSYLTRAN-RXN (rxn38024_c), EC 2.4.2.7, 2.4.2.8
   Adenine + PRPP -> PPi + AMP + H+  (cytosol)
   Genes: syf:Synpcc7942_2454 or cbu:CBU_1074

20. Diphosphate 5-Phospho-Alpha-D-Ribosyltransferase (rxn32386_c), EC 2.4.2.22, 2.4.2.7, 2.4.2.8
   Guanine + PRPP -> PPi + H+ + GMP  (cytosol)
   Genes: syf:Synpcc7942_2454 or cbu:CBU_1074

21. 1-(5'-Phosphoribosyl)-5-Amino-4-Imidazolecarboxamide:Pyrophosphate Phosphoribosyltransferase (rxn03039_c), EC 2.4.2.7
   5-Amino-4-imidazolecarboxyamide + PRPP -> AICAR + PPi + H+  (cytosol)
   Genes: syf:Synpcc7942_2454

22. 10-Formyltetrahydrofolate:5'-phosphoribosyl-5-amino-4- (rxn27692_c), EC 2.1.2.3
   10-Formyltetrahydrofolate + AICAR <-> FAICAR + Tetrahydrofolate  (cytosol)
   Genes: cbu:CBU_0336

23. Phosphoribosylglycinamide Formyltransferase (rxn32750_c), EC 2.1.2.2
   10-Formyltetrahydrofolate + GAR <-> H+ + Tetrahydrofolate + N-Formyl-GAR  (cytosol)
   Genes: cbs:COXBURSA331_A1929

24. Phosphoribosylformylglycinamidine Synthase (rxn32174_c), EC 6.3.5.3
   L-Glutamine + N-Formyl-GAR + H2O + ATP -> L-Glutamate + 5'-Phosphoribosylformylglycinamidine + ADP + Phosphate + H+  (cytosol)
   Genes: hco:LOKO_01542 or cbu:CBU_0631

25. Phosphoribosylformylglycinamidine Cyclo-Ligase (rxn32851_c), EC 6.3.3.1
   ATP + 5'-Phosphoribosylformylglycinamidine <-> AIR + ADP + Phosphate + H+  (cytosol)
   Genes: cbs:COXBURSA331_A1928

26. IMP 1,2-hydrolase (decyclizing) (rxn30710_c), EC 2.1.2.3, 3.5.4.10
   FAICAR -> H2O + IMP  (cytosol)
   Genes: cbu:CBU_0336

27. 5'-AMP nucleotidase (rxn30907_c), EC 3.1.3.5, 3.1.3.99
   H2O + IMP <-> Inosine + Phosphate  (cytosol)
   Genes: cbu:CBU_1671 or cbs:COXBURSA331_A1377 or bana:BARAN1_0251

28. ADENYLOSUCCINATE-SYNTHASE-RXN (rxn27686_c), EC 6.3.4.4
   GTP + L-Aspartate + IMP -> Phosphate + GDP + 2 H+ + Adenylosuccinate  (cytosol)
   Genes: cbu:CBU_0998

29. 6-N-(1,2-dicarboxyethyl)AMP AMP-lyase (rxn27708_c), EC 4.3.2.2
   Adenylosuccinate <-> AMP + Fumarate  (cytosol)
   Genes: cbu:CBU_0824

30. 6-N-(1,2-Dicarboxyethyl)Amp Amp-Lyase (rxn35698_c), EC 4.3.2.2
   SAICAR <-> Fumarate + AICAR  (cytosol)
   Genes: cbu:CBU_0824

31. 3.6.4.9-RXN (rxn38233_c), EC 3.6.1.15, 3.6.1.3, 3.6.1.5
   H2O + ATP -> ADP + Phosphate + H+  (cytosol)
   Genes: cbs:COXBURSA331_A1690

32. Gtp Diphosphokinase (rxn33193_c), EC 2.7.6.5
   ATP + GTP <-> AMP + 2 H+ + Guanosine 5'-triphosphate,3'-diphosphate  (cytosol)
   Genes: cbu:CBU_0303 or cbu:CBU_1375

33. Guanosine-5'-Triphosphate,3'-Diphosphate Pyrophosphatase (rxn33412_c), EC 3.6.1.11, 3.6.1.40
   Guanosine 5'-triphosphate,3'-diphosphate + H2O -> Guanosine 3',5'-bis(diphosphate) + Phosphate + H+  (cytosol)
   Genes: cthi:THC_1650 or tid:Thein_0147

34. Guanosine-3',5'-bis(diphosphate) 3'-pyrophosphohydrolase (rxn33062_c), EC 3.1.7.2
   H2O + Guanosine 3',5'-bis(diphosphate) -> PPi + GDP  (cytosol)
   Genes: cbu:CBU_0303

35. Hypoxanthine Phosphoribosyltransferase (rxn32969_c), EC 2.4.2.8
   HYXN + PRPP -> PPi + H+ + IMP  (cytosol)
   Genes: cbu:CBU_1074

36. APS:ATP adenylyltransferase (rxn35431_c), EC 2.7.7.53
   ATP + APS -> Sulfate + H+ + AppppA  (cytosol)
   Genes: pho:PH1001

37. Bis(5'-Nucleosyl)-Tetraphosphatase (Symmetrical) (rxn35438_c), EC 3.6.1.41
   AppppA + H2O <-> 2 ADP  (cytosol)
   Genes: cbu:CBU_1987 or dia:Dtpsy_1064

38. ADP:ATP adenylyltransferase (rxn35428_c), EC 2.7.7.53
   ATP + ADP -> Phosphate + H+ + AppppA  (cytosol)
   Genes: pho:PH1001

39. 2'-Deoxyguanosine 5'-diphosphate:oxidized-thioredoxin (rxn30429_c), EC 1.17.4.1
   GDP + trdrd <-> H2O + dGDP + trdox  (cytosol)
   Genes: cbu:CBU_1554 or cbu:CBU_1553

40. Dgmp Phosphotransferase (rxn32939_c), EC 2.7.4.12, 2.7.4.8
   ATP + H+ + dGMP <-> ADP + dGDP  (cytosol)
   Genes: cbu:CBU_0301

41. Dgdp Phosphotransferase (rxn33383_c), EC 2.7.4.6
   ATP + dGDP <-> ADP + dGTP  (cytosol)
   Genes: cbu:CBU_1258

42. 2'-Deoxyguanosine 5'-triphosphate diphosphohydrolase (rxn32974_c), EC 3.6.1.-, 3.6.1.19
   dGTP + H2O -> dGMP + PPi + 2 H+  (cytosol)
   Genes: cst:CLOST_0588 or cbu:CBU_0043

43. 2'-Deoxyguanosine 5'-monophosphate phosphohydrolase (rxn32378_c), EC 3.1.3.5
   H2O + dGMP -> Deoxyguanosine + Phosphate  (cytosol)
   Genes: cbu:CBU_1671 or cbs:COXBURSA331_A1377 or bana:BARAN1_0251

44. dATP:pyruvate O2-phosphotransferase (rxn35430_c), EC 2.7.1.40
   Phosphoenolpyruvate + H+ + dGDP <-> Pyruvate + dGTP  (cytosol)
   Genes: cbs:COXBURSA331_A1978

45. GTP:pyruvate 2-O-phosphotransferase (rxn35442_c), EC 2.7.1.40
   GDP + Phosphoenolpyruvate + H+ <-> Pyruvate + GTP  (cytosol)
   Genes: cbs:COXBURSA331_A1978

46. dATP:pyruvate 2-O-phosphotransferase (rxn35439_c), EC 2.7.1.40
   Phosphoenolpyruvate + H+ + dADP <-> Pyruvate + dATP  (cytosol)
   Genes: cbs:COXBURSA331_A1978

47. Dadp Phosphotransferase (rxn31847_c), EC 2.7.4.6
   ATP + dADP <-> ADP + dATP  (cytosol)
   Genes: cbu:CBU_1258

48. 2'-Deoxyadenosine 5'-diphosphate:oxidized-thioredoxin (rxn30428_c), EC 1.17.4.1
   ADP + trdrd <-> H2O + dADP + trdox  (cytosol)
   Genes: cbu:CBU_1554 or cbu:CBU_1553

49. Atp:Damp Phosphotransferase (rxn32473_c), EC 2.7.4.11, 2.7.4.3
   ATP + H+ + dAMP <-> ADP + dADP  (cytosol)
   Genes: cbu:CBU_0454

50. Adenylokinase (rxn27685_c), EC 2.7.4.3
   ATP + AMP + H+ <-> 2 ADP  (cytosol)
   Genes: cbu:CBU_0454

51. ATP:IDP phosphotransferase (rxn33573_c), EC 2.7.4.6
   ATP + IDP <-> ADP + ITP  (cytosol)
   Genes: cbu:CBU_1258

52. Inosine 5'-triphosphate pyrophosphohydrolase (rxn32148_c), EC 3.6.1.-, 3.6.1.19, 3.6.1.8
   ITP + H2O -> IMP + PPi + 2 H+  (cytosol)
   Genes: cst:CLOST_0588 or cbu:CBU_0043

53. ATP:ADP phosphatransferase (rxn14393_c)
   ->
   Genes: cbu:CBU_1258 Closed in the default model.

54. Gdp Phosphotransferase (rxn33024_c), EC 2.7.4.6
   ATP + GDP <-> ADP + GTP  (cytosol)
   Genes: cbu:CBU_1258

55. Atp:Didp Phosphotransferase (rxn02517_c), EC 2.7.4.6
   dIDP + ATP <-> dITP + ADP  (cytosol)
   Genes: cbu:CBU_1258

56. 2'-Deoxyinosine-5'-triphosphate pyrophosphohydrolase (rxn02518_c), EC 3.6.1.-, 3.6.1.19
   dITP + H2O -> dIMP + PPi + 2 H+  (cytosol)
   Genes: cst:CLOST_0588 or cbu:CBU_0043

57. Glutamine Ribosylpyrophosphate 5-Phosphate Amidotransferase (rxn28100_c), EC 2.4.2.14
   H2O + L-Glutamine + PRPP -> 5-Phosphoribosylamine + PPi + L-Glutamate + H+  (cytosol)
   Genes: cbd:CBUD_0961 or tsa:AciPR4_3811

58. Phosphoribosylglycinamide Synthetase (rxn27916_c), EC 6.3.4.13
   ATP + Glycine + 5-Phosphoribosylamine -> ADP + Phosphate + H+ + GAR  (cytosol)
   Genes: cbc:CbuK_0524

59. Phosphoribosylaminoimidazole-Succinocarboxamide Synthetase (rxn37546_c), EC 6.3.2.6
   ATP + L-Aspartate + 5'-Phosphoribosyl-4-carboxy-5-aminoimidazole -> SAICAR + ADP + Phosphate + 2 H+  (cytosol)
   Genes: cbu:CBU_1220

60. Guanine Deaminase (rxn33256_c), EC 3.5.4.3
   H2O + H+ + Guanine -> NH3 + XAN  (cytosol)
   Genes: cbu:CBU_0415

61. Xanthosine:Orthophosphate Ribosyltransferase (rxn33382_c), EC 2.4.2.-, 2.4.2.1
   XAN + Ribose 1-phosphate -> Phosphate + Xanthosine  (cytosol)
   Genes: cbu:CBU_0016

62. Xmp:Pyrophosphate Phosphoribosyltransferase (rxn33365_c), EC 2.4.2.22, 2.4.2.8
   PRPP + XAN -> PPi + H+ + XMP  (cytosol)
   Genes: cbu:CBU_1074